AGORA2 Escherichia coli DEC6E: N-glycan degradation
Organism: Escherichia coli DEC6E
7 reactions and 7 genes.

- CMP-N-acetyl-beta-neuraminate(2-) + alpha-N-acetylneuraminosyl-(2->3)-beta-D-galactosyl-(1->4)-beta-D-glucosylceramide(1-) <-> CMP + GD3 + H+ in the cytosol. CMP-N-acetylneuraminate:alpha-N-acetylneuraminyl-2,3-beta-D-galactoside alpha-2,8-N-acetylneuraminyltransferase, encoded by BB92_RS21010.
- alpha-N-Acetylneuraminyl-2,3-beta-D-galactosyl-R + CMP-N-acetyl-beta-neuraminate(2-) <-> alpha-N-Acetylneuraminyl-2,8-alpha-N-acetylneuraminyl-2,3-beta-D- galactosyl-R + CMP + H+ in the cytosol. CMP-N-acetylneuraminate:alpha-N-acetylneuraminyl-2,3-beta-D-galactoside alpha-2,8-N-acetylneuraminyltransferase, encoded by BB92_RS21010.
- N-acetylneuraminate + GT1b <-> GQ1 + H2O in the cytosol. Acylneuraminyl hydrolase, encoded by WP_000871504.1.
- N-acetylneuraminate + D-galactosyl-N-acylsphingosine + H+ <-> N-Acetylneuraminyl-Galactosylceramide + H2O in the cytosol. Acylneuraminyl hydrolase, encoded by WP_000871504.1.
- D-galactopyranose 1-phosphate + H2O <-> L-Galactose + phosphate in the cytosol. beta-L-galactose-1-phosphate phosphohydrolase, encoded by WP_001336489.1.
- ganglioside GM1 + H2O <-> N-Acetyl-D-galactosaminyl-1,4-beta-N-acetylneuraminyl-2,3-alpha-D- galactosyl-1,4-beta-D-glucosylceramide + D-Galactose in the cytosol. D-Galactosyl-N-acetyl-D-galactosaminyl-(N-acetylneuraminyl)-D- galactosyl-D-glucosylceramide galactohydrolase, encoded by WP_000177906.1 or BB92_RS21360.
- D-Galactosyl-1,4-beta-D-glucosyl-R + UDP-D-galactose(2-) <-> D-Galactosyl-1,3-beta-D-galactosyl-1,4-beta-D-glucosyl-R + H+ + UDP in the cytosol. UDP-alpha-D-galactose:D-galactosyl-(1->4)-beta-D-glucosyl-R 3-beta-galactosyltransferase, encoded by WP_000139654.1 or BB92_RS22145.